One subsystem of TRUNC_050 (petemeng/metagenomics-best-practices), a genome-scale metabolic model of an organism or community that the file does not name: 3 reactions and 3 genes.

1. ATP:sulfate adenylyltransferase, EC 2.7.7.4
   ATP + Sulfate <-> PPi + APS  (cytosol)
   Genes: TRUNC_050__k141_16170_39 and TRUNC_050__k141_16170_40

2. ATP:selenate adenylyltransferase, EC 2.7.7.4
   ATP + Selenate -> H+ + PPi + Adenylylselenate  (cytosol)
   Genes: TRUNC_050__k141_16170_39 and TRUNC_050__k141_16170_40

3. sulphite reductase, EC 1.8.7.1
   6 H+ + Sulfite + 6 Reducedferredoxin -> 3 H2O + H2S + 6 Oxidizedferredoxin  (cytosol)
   Genes: TRUNC_050__k141_16170_44

Subsystem: PWY1ZNC-1